Purine and Pyrimidine Biosynthesis in Escherichia coli (genome 562.19193)
Subsystem of BiGGr 562_19193, a genome-scale metabolic model of Escherichia coli (genome 562.19193). It holds 26 reactions and 21 genes.
The model file names no subsystems; reactions are grouped by the subsystem or pathway that their identifiers have in BiGG, VMH, KEGG or MetaCyc, so a group may be only a fragment of its pathway.

reaction | equation | compartment | EC | gene rule | PMID
dihydroorotase | (S)-dihydroorotate + H2O <=> N-carbamoyl-L-aspartate(2-) + hydron | cytosol | 3.5.2.3 | JJELMMLE_01110 | -
orotidine-5'-phosphate decarboxylase | hydron + orotidine 5'-phosphate(3-) => CO2 + uridine 5'-monophosphate(2-) | cytosol | 4.1.1.23 | JJELMMLE_01371 | -
GMP reductase | guanosine 5'-monophosphate(2-) + 2 hydron + NADPH(4-) => IMP(2-) + NADP(3-) + ammonium | cytosol | 1.7.1.7 | JJELMMLE_00101 | -
IMP cyclohydrolase | H2O + IMP(2-) <=> 5-formamido-1-(5-phospho-D-ribosyl)imidazole-4-carboxamide(2-) | cytosol | 2.1.2.3, 3.5.4.10 | JJELMMLE_04396 | -
phosphoribosylaminoimidazolecarboxamide formyltransferase | (6R)-10-formyltetrahydrofolate(2-) + 5-amino-1-(5-phospho-D-ribosyl)imidazole-4-carboxamide(2-) <=> 5-formamido-1-(5-phospho-D-ribosyl)imidazole-4-carboxamide(2-) + (6S)-5,6,7,8-tetrahydrofolate(2-) | cytosol | 2.1.2.3 | JJELMMLE_04396 | -
phosphoribosylglycinamide formyltransferase | (6R)-10-formyltetrahydrofolate(2-) + N(1)-(5-phospho-beta-D-ribosyl)glycinamide(1-) <=> N(2)-formyl-N(1)-(5-phospho-beta-D-ribosyl)glycinamide(2-) + hydron + (6S)-5,6,7,8-tetrahydrofolate(2-) | cytosol | 2.1.2.2 | JJELMMLE_02696 | -
phosphoribosylformylglycinamidine synthase | ATP(4-) + N(2)-formyl-N(1)-(5-phospho-beta-D-ribosyl)glycinamide(2-) + L-glutamine + H2O => ADP(3-) + 2-formamido-N(1)-(5-O-phosphonato-beta-D-ribosyl)acetamidine + L-glutamate(1-) + hydron + phosphate | cytosol | 6.3.5.3 | JJELMMLE_02755 | -
phosphoribosylglycinamide synthase | ATP(4-) + glycine + 5-phospho-beta-D-ribosylaminium(1-) <=> ADP(3-) + N(1)-(5-phospho-beta-D-ribosyl)glycinamide(1-) + hydron + phosphate | cytosol | 6.3.4.13 | JJELMMLE_04395 | -
GAR transformylase-T | ATP(4-) + formate + N(1)-(5-phospho-beta-D-ribosyl)glycinamide(1-) => ADP(3-) + N(2)-formyl-N(1)-(5-phospho-beta-D-ribosyl)glycinamide(2-) + hydron + phosphate | cytosol | 2.1.2, 2.1.2.- | JJELMMLE_01961 | -
IMP dehydrogenase | H2O + IMP(2-) + NAD(1-) => hydron + NADH(2-) + 5'-xanthylate(2-) | cytosol | 1.1.1.205 | JJELMMLE_02705 | -
GMP synthase | ATP(4-) + L-glutamine + H2O + 5'-xanthylate(2-) => adenosine 5'-monophosphate(2-) + L-glutamate(1-) + guanosine 5'-monophosphate(2-) + 2 hydron + diphosphate(3-) | cytosol | 6.3.5.2 | JJELMMLE_02704 | -
adenylsuccinate lyase | N(6)-(1,2-dicarboxylatoethyl)-AMP(4-) <=> adenosine 5'-monophosphate(2-) + fumarate(2-) | cytosol | 4.3.2.2 | JJELMMLE_01239 | -
adenylosuccinate lyase | SAICAR(4-) <=> 5-amino-1-(5-phospho-D-ribosyl)imidazole-4-carboxamide(2-) + fumarate(2-) | cytosol | 4.3.2.2 | JJELMMLE_01239 | -
Fumarate dependent DHORD | (S)-dihydroorotate + fumarate(2-) => orotate + succinate(2-) | cytosol | 1.3.98.1 | - | -
orotate phosphoribosyltransferase | orotidine 5'-phosphate(3-) + diphosphate(3-) <=> orotate + 5-O-phosphonato-alpha-D-ribofuranosyl diphosphate(5-) | cytosol | 2.4.2.10 | JJELMMLE_04017 | -
glutamine phosphoribosyldiphosphate amidotransferase | L-glutamine + H2O + 5-O-phosphonato-alpha-D-ribofuranosyl diphosphate(5-) => L-glutamate(1-) + diphosphate(3-) + 5-phospho-beta-D-ribosylaminium(1-) | cytosol | 2.4.2.14 | JJELMMLE_02459 | -
GMP synthase | ATP(4-) + ammonium + 5'-xanthylate(2-) => adenosine 5'-monophosphate(2-) + guanosine 5'-monophosphate(2-) + 2 hydron + diphosphate(3-) | cytosol | 6.3.5.2 | JJELMMLE_02704 | -
adenylosuccinate synthase | L-aspartate(1-) + GTP(4-) + IMP(2-) => N(6)-(1,2-dicarboxylatoethyl)-AMP(4-) + GDP(3-) + 2 hydron + phosphate | cytosol | 6.3.4.4 | JJELMMLE_04601 | -
dihydroorotic acid (menaquinone-8) | (S)-dihydroorotate + menaquinone-8 => menaquinol-8 + orotate | cytosol | - | JJELMMLE_01004 | -
phosphoribosylaminoimidazole carboxylase (mutase rxn) | 5-amino-1-(5-phosphonato-D-ribosyl)imidazole-4-carboxylate <=> 5-carboxylatoamino-1-(5-O-phosphonato-D-ribosyl)imidazole(3-) | cytosol | 5.4.99.18 | JJELMMLE_00523 | -
dihydoorotic acid dehydrogenase (quinone8) | (S)-dihydroorotate + ubiquinone-8 => orotate + ubiquinol-8 | cytosol | - | JJELMMLE_01004 | -
CTP synthase (glutamine) | ATP(4-) + L-glutamine + H2O + UTP(4-) => ADP(3-) + CTP(4-) + L-glutamate(1-) + 2 hydron + phosphate | cytosol | 6.3.4.2 | JJELMMLE_03009 | -
phosphoribosylaminoimidazolesuccinocarboxamide synthase | 5-amino-1-(5-phosphonato-D-ribosyl)imidazole-4-carboxylate + L-aspartate(1-) + ATP(4-) => SAICAR(4-) + ADP(3-) + hydron + phosphate | cytosol | 6.3.2.6 | JJELMMLE_02669 | -
yUMP synthetase | D-ribofuranose 5-phosphate(2-) + uracil <=> H2O + pseudouridine 5'-phosphate(2-) | cytosol | - | JJELMMLE_02325 | -
pseudouridine kinase | ATP(4-) + pseudouridine => ADP(3-) + hydron + pseudouridine 5'-phosphate(2-) | cytosol | - | JJELMMLE_02326 | -
Purine Nucleoside Phorphoramidase | N(epsilon)-(5'-guanylyl)-N(alpha)-acetyl-L-lysine methyl ester(1-) + H2O => guanosine 5'-monophosphate(2-) + N(alpha)-acetyl-L-lysine methyl ester(1+) | cytosol | - | JJELMMLE_01150 | -